AGORA2 Cutibacterium acnes HL043PA2: Glycine, serine, alanine, and threonine metabolism
Organism: Cutibacterium acnes HL043PA2
16 reactions and 25 genes.

- L-aspartate + ATP → 4-Phospho-L-aspartate + ADP in the cytosol. aspartate kinase, irreversible, encoded by 765073.3.94.peg.
- L-Aspartate 4-semialdehyde + Nicotinamide adenine dinucleotide phosphate + hydrogenphosphate ⇌ 4-Phospho-L-aspartate + proton + Nicotinamide adenine dinucleotide phosphate - reduced in the cytosol. aspartate-semialdehyde dehydrogenase (EC 1.2.1.11), encoded by 765073.3.273_2.peg. MetaNetX MNXR832.
- Choline + Nicotinamide adenine dinucleotide → betaine aldehyde + proton + Nicotinamide adenine dinucleotide - reduced in the cytosol. choline dehydrogenase (EC 1.1.1.-, 1.1.1.1), encoded by WP_002520445.1 or HMPREF9571_RS06180 or HMPREF9571_RS09225 or HMPREF9571_RS07710 or HMPREF9571_RS04645 or WP_002520084.1. Rhea 33054; KEGG R08557; MetaNetX MNXR96697.
- S-Aminomethyldihydrolipoylprotein + 5,6,7,8-Tetrahydrofolate → Dihydrolipolprotein + 5,10-Methylenetetrahydrofolate + Ammonium in the cytosol. glycine cleavage complex (EC 2.1.2.10), encoded by (HMPREF9571_RS03110 and (HMPREF9571_RS04695 or HMPREF9571_RS03105)) or (WP_002515979.1 or HMPREF9571_RS08630). MetaNetX MNXR82977.
- Dihydrolipolprotein + Nicotinamide adenine dinucleotide → proton + Lipoylprotein + Nicotinamide adenine dinucleotide - reduced in the cytosol. glycine-cleavage complex (EC 1.8.1.4), encoded by HMPREF9571_RS08510 or ((HMPREF9571_RS03105 or HMPREF9571_RS04695) and unknown genes and (HMPREF9571_RS03105 or HMPREF9571_RS04695) and unknown gene). MetaNetX MNXR2572.
- L-serine + 5,6,7,8-Tetrahydrofolate ⇌ Glycine + Water + 5,10-Methylenetetrahydrofolate in the cytosol. Glycine Hydroxymethyltransferase, Reversible (EC 2.1.2.1), encoded by 765073.3.322.peg. Rhea 15484; KEGG R00945; MetaNetX MNXR100142.
- Acetyl-CoA + Glycine ⇌ L-2-amino-3-oxobutanoic acid + Coenzyme A in the cytosol. glycine C-acetyltransferase (EC 2.3.1.29), encoded by 765073.3.351_4.peg. MetaNetX MNXR69171.
- L-homoserine + Nicotinamide adenine dinucleotide ⇌ L-Aspartate 4-semialdehyde + proton + Nicotinamide adenine dinucleotide - reduced in the cytosol. homoserine dehydrogenase (NADH) (EC 1.1.1.3), encoded by 765073.3.1309.peg. MetaNetX MNXR3044.
- L-homoserine + Nicotinamide adenine dinucleotide phosphate ⇌ L-Aspartate 4-semialdehyde + proton + Nicotinamide adenine dinucleotide phosphate - reduced in the cytosol. homoserine dehydrogenase (NADPH) (EC 1.1.1.3), encoded by 765073.3.1309.peg. MetaNetX MNXR3045.
- ATP + L-homoserine → ADP + proton + O-phosphonato-L-homoserine(2-) in the cytosol. homoserine kinase (EC 2.7.1.39), encoded by 765073.3.1311_6.peg. Rhea 13988; KEGG R01771; MetaNetX MNXR100737.
- Water + O-phosphonato-L-homoserine(2-) → hydrogenphosphate + L-threonine in the cytosol. Threonine Synthase (EC 4.2.3.1), encoded by 765073.3.1310.peg. KEGG R01466; MetaNetX MNXR104846.
- Nicotinamide adenine dinucleotide + L-threonine → L-2-amino-3-oxobutanoic acid + proton + Nicotinamide adenine dinucleotide - reduced in the cytosol. L-threonine dehydrogenase (EC 1.1.1.103), encoded by 765073.3.350.peg. MetaNetX MNXR69968.
- Water + proton + O-Carbamoyl-L-serine ⇌ Carbon dioxide + 2 Ammonium + Pyruvate in the cytosol. O-carbamoyl-L-serine ammonia-lyase (decarboxylating; pyruvate-forming), encoded by WP_009640196.1.
- 3-Phospho-D-glycerate + Nicotinamide adenine dinucleotide ⇌ 3-phosphonatooxypyruvate(3-) + proton + Nicotinamide adenine dinucleotide - reduced in the cytosol. 3-Phospho-D-glycerateNAD+ 2-oxidoreductase (EC 1.1.1.95), encoded by 765073.3.1294.peg or 765073.3.742.peg. MetaNetX MNXR4184.
- 3-phosphonatooxypyruvate(3-) + L-glutamate → 2-Oxoglutarate + O-Phospho-L-serine in the cytosol. Phosphoserine Transaminase (EC 2.6.1.52), encoded by 765073.3.442_2.peg. Rhea 14332; KEGG R04173; MetaNetX MNXR103225.
- Water + O-Phospho-L-serine → hydrogenphosphate + L-serine in the cytosol. Phosphoserine Phosphatase (L-Serine) (EC 3.1.3.3), encoded by 765073.3.853_4.peg. Rhea 21211; KEGG R00582; MetaNetX MNXR103260.

Genes: 765073.3.273_2.peg, 765073.3.94.peg, WP_002520445.1, HMPREF9571_RS06180, HMPREF9571_RS09225, HMPREF9571_RS07710, HMPREF9571_RS04645, WP_002520084.1, HMPREF9571_RS03110, HMPREF9571_RS04695, HMPREF9571_RS03105, WP_002515979.1, HMPREF9571_RS08630, HMPREF9571_RS08510, 765073.3.322.peg, 765073.3.351_4.peg, 765073.3.1309.peg, 765073.3.1311_6.peg, WP_009640196.1, 765073.3.1294.peg, 765073.3.742.peg, 765073.3.442_2.peg, 765073.3.853_4.peg, 765073.3.350.peg, 765073.3.1310.peg